L-tryptophan degradation VI (via tryptamine) in an organism or community that the file does not name
Subsystem of MGYG000316425.gff (ParkinsonLab/ChickenGIT_modeling), a genome-scale metabolic model of an organism or community that the file does not name. It holds 18 reactions and 1 gene.
The model file names no subsystems; reactions are grouped by the subsystem or pathway that their identifiers have in BiGG, VMH, KEGG or MetaCyc, so a group may be only a fragment of its pathway.

reaction | equation | compartment | EC | gene rule | PMID
rxn01564_c0: Tryptamine:oxygen oxidoreductase(deaminating)(flavin-containing) | H2O + O2 + Tryptamine -> H2O2 + NH3 + Indoleacetaldehyde | cytosol | 1.4.3.4, 1.4.3.9 | MGYG000316425_10_47542_46472 | -
rxn01715_c0: Tyramine:oxygen oxidoreductase(deaminating)(flavin-containing) | H2O + O2 + Tyramine -> H2O2 + NH3 + 4-Hydroxyphenylacetaldehyde | cytosol | 1.4.3.4, 1.4.3.9 | MGYG000316425_10_47542_46472 | -
rxn01833_c0: Aminoacetone:oxygen oxidoreductase(deaminating)(flavin-containing) | H2O + O2 + Aminoacetone -> H2O2 + NH3 + 2-Oxopropanal | cytosol | 1.4.3.4, 1.4.3.9 | MGYG000316425_10_47542_46472 | -
rxn01836_c0: 4-[(1R)-2-Amino-1-hydroxyethyl]-1,2-benzenediol:oxygen oxidoreductase(deaminating)(flavin-containing) | H2O + O2 + Arterenol -> H2O2 + NH3 + 3,4-Dihydroxymandelaldehyde | cytosol | 1.4.3.4, 1.4.3.9 | MGYG000316425_10_47542_46472 | -
rxn01903_c0: Phenethylamine:oxygen oxidoreductase (deaminating) | H2O + O2 + Phenethylamine -> H2O2 + NH3 + alpha-Tolualdehyde | cytosol | 1.4.3.4, 1.4.3.9 | MGYG000316425_10_47542_46472 | -
rxn02081_c0: 5-Hydroxytryptamine:oxygen oxidoreductase(deaminating)(flavin-containing) | H2O + O2 + Serotonin -> H2O2 + NH3 + 5-Hydroxyindoleacetaldehyde | cytosol | 1.4.3.4, 1.4.3.9 | MGYG000316425_10_47542_46472 | -
rxn02087_c0: 4-[(1R)-1-Hydroxy-2-(methylamino)ethyl]-1,2-benzenediol:oxygen oxidoreductase(deaminating)(flavin-containing) | H2O + O2 + L-Adrenaline -> H2O2 + 3,4-Dihydroxymandelaldehyde + Methanamine | cytosol | 1.4.3.4, 1.4.3.9 | MGYG000316425_10_47542_46472 | -
rxn02826_c0: N-Acetylputrescine:oxygen oxidoreductase(deaminating)(flavin-containing) | H2O + O2 + N-Acetylputrescine -> H2O2 + NH3 + N4-Acetylaminobutanal | cytosol | 1.4.3.4, 1.4.3.9 | MGYG000316425_10_47542_46472 | -
rxn02993_c0: 4-(2-Aminoethyl)-1,2-benzenediol:oxygen oxidoreductase(deaminating)(flavin-containing) | H2O + O2 + Dopamine -> H2O2 + NH3 + Protocatechuatealdehyde | cytosol | 1.4.3.4, 1.4.3.9 | MGYG000316425_10_47542_46472 | -
rxn03195_c0: N-Methylhistamine:oxygen oxidoreductase (deaminating) (copper-containing) | H2O + O2 + 3-Methylhistamine -> H2O2 + NH3 + Methylimidazoleacetaldehyde | cytosol | 1.4.3.4, 1.4.3.9 | MGYG000316425_10_47542_46472 | -
rxn03342_c0: 3-Methoxytyramine:oxygen oxidoreductase (deaminating) (copper-containing) | H2O + O2 + 3-Methoxytyramine -> H2O2 + NH3 + 3-Methoxy-4-hydroxyphenylacetaldehyde | cytosol | 1.4.3.4, 1.4.3.9 | MGYG000316425_10_47542_46472 | -
rxn03345_c0: L-Normetanephrine:oxygen oxidoreductase (deaminating) (copper-containing) | H2O + O2 + L-Normetanephrine -> H2O2 + NH3 + 3-Methoxy-4-hydroxyphenylglycolaldehyde | cytosol | 1.4.3.4, 1.4.3.9 | MGYG000316425_10_47542_46472 | -
rxn03346_c0: L-Metanephrine:oxygen oxidoreductase (deaminating) (flavin-containing) | H2O + O2 + L-Metanephrine -> H2O2 + Methanamine + 3-Methoxy-4-hydroxyphenylglycolaldehyde | cytosol | 1.4.3.4, 1.4.3.9 | MGYG000316425_10_47542_46472 | -
rxn03358_c0: 3-Hydroxykynurenamine:oxygen oxidoreductase(deaminating)(flavin-containing) | O2 + 3-Hydroxykynurenamine -> H2O2 + NH3 + Quinoline-4,8-diol | cytosol | 1.4.3.4, 1.4.3.9 | MGYG000316425_10_47542_46472 | -
rxn03359_c0: 5-Hydroxykynurenamine:oxygen oxidoreductase(deaminating)(flavin-containing) | O2 + 5-Hydroxykynurenamine -> H2O2 + NH3 + Quinoline-4,6-diol | cytosol | 1.4.3.4, 1.4.3.9 | MGYG000316425_10_47542_46472 | -
rxn11875_c0: didemethylcitalopram:oxygen oxidoreductase(deaminating)(flavin-containing) | H2O + O2 + Didemethylcitalopram -> H2O2 + NH3 + Citalopram aldehyde | cytosol | 1.4.3.4, 1.4.3.9 | MGYG000316425_10_47542_46472 | -
rxn12038_c0: Citalopram:oxygen oxidoreductase(deaminating)(flavin-containing) | H2O + O2 + Citalopram -> H2O2 + Citalopram aldehyde + (CH3)2NH | cytosol | 1.4.3.4, 1.4.3.9 | MGYG000316425_10_47542_46472 | -
rxn12039_c0: Demethylcitalopram:oxygen oxidoreductase(deaminating)(flavin-containing) | H2O + O2 + Demethylcitalopram -> H2O2 + Methanamine + Citalopram aldehyde | cytosol | 1.4.3.4, 1.4.3.9 | MGYG000316425_10_47542_46472 | -